Cardiolipin Biosynthesis CL(a-13:0/18:2(9Z,11Z)/i-18:0/i-21:0) (SMP0043552, PW044456)

Organism: Homo sapiens
Category: Disease

Summary
Cardiolipin (CL) is an important component of the inner mitochondrial membrane where it constitutes about 20% of the total lipid composition. It is essential for the optimal function of numerous enzymes that are involved in mitochondrial energy metabolism. (Wikipedia) Cardiolipin biosynthesis occurs mainly in the mitochondria, but there also exists an alternative synthesis route for CDP-diacylglycerol that takes place in the endoplasmic reticulum. This second route may supplement this pathway. All membrane-localized enzymes are coloured dark green in the image. First, dihydroxyacetone phosphate (or glycerone phosphate) from glycolysis is used by the cytosolic enzyme glycerol-3-phosphate dehydrogenase [NAD(+)] to synthesize sn-glycerol 3-phosphate. Second, the mitochondrial outer membrane enzyme glycerol-3-phosphate acyltransferase esterifies an acyl-group to the sn-1 position of sn-glycerol 3-phosphate to form 1-acyl-sn-glycerol 3-phosphate (lysophosphatidic acid or LPA). Third, the enzyme 1-acyl-sn-glycerol-3-phosphate acyltransferase converts LPA into phosphatidic acid (PA or 1,2-diacyl-sn-glycerol 3-phosphate) by esterifying an acyl-group to the sn-2 position of the glycerol backbone. PA is then transferred to the inner mitochondrial membrane to continue cardiolipin synthesis. Fourth, magnesium-dependent phosphatidate cytidylyltransferase catalyzes the conversion of PA into CDP-diacylglycerol. Fifth, CDP-diacylglycerol--glycerol-3-phosphate 3-phosphatidyltransferase synthesizes phosphatidylglycerophosphate (PGP). Sixth, phosphatidylglycerophosphatase and protein-tyrosine phosphatase dephosphorylates PGP to form phosphatidylglycerol (PG). Last, cardiolipin synthase catalyzes the synthesis of cardiolipin by transferring a phosphatidyl group from a second CDP-diacylglycerol to PG. It requires a divalent metal cation cofactor. Newly synthesized cardiolipins undergo remodeling, a process carried out by the enzyme tafazzin. A mutated tafazzin gene disrupts this post-synthetic remodeling and causes Barth syndrome (BTHS), an X-linked human disease (PMID: 16973164). BTHS patients seem to lack acyl specificity and consequently, many potential cardiolipin species can exist (PMID: 16226238).

Steps
1. NADH + Dihydroxyacetone phosphate + Hydrogen Ion => NAD + Glycerol 3-phosphate; catalyst: Glycerol-3-phosphate dehydrogenase [NAD(+)], cytoplasmic (GPD1)
2. Anteisotridecanoyl-CoA + Glycerol 3-phosphate => Coenzyme A + LPA(a-13:0/0:0); catalyst: Glycerol-3-phosphate acyltransferase 1, mitochondrial (GPAM)
3. LPA(a-13:0/0:0) + (9Z,11Z)-Octadecadienoyl-CoA => Coenzyme A + PA(a-13:0/18:2(9Z,11Z)); catalyst: 1-acyl-sn-glycerol-3-phosphate acyltransferase epsilon (AGPAT5)
4. Cytidine triphosphate + PA(a-13:0/18:2(9Z,11Z)) => CDP-DG(a-13:0/18:2(9Z,11Z)) + Pyrophosphate; catalyst: Phosphatidate cytidylyltransferase 2 (CDS2); EC 2.7.7.41
5. CDP-DG(a-13:0/18:2(9Z,11Z)) + Glycerol 3-phosphate => Cytidine monophosphate + PGP(a-13:0/18:2(9Z,11Z)); catalyst: CDP-diacylglycerol--glycerol-3-phosphate 3-phosphatidyltransferase, mitochondrial (PGS1); EC 2.7.8.5
6. Water + PGP(a-13:0/18:2(9Z,11Z)) => PG(a-13:0/18:2(9Z,11Z)) + Phosphate; catalyst: Phosphatidylglycerophosphatase and protein-tyrosine phosphatase 1 (PTPMT1)
7. PG(a-13:0/18:2(9Z,11Z)) + CDP-DG(i-18:0/i-21:0) => Cytidine monophosphate + CL(a-13:0/18:2(9Z,11Z)/i-18:0/i-21:0); catalyst: Cardiolipin synthase (CRLS1)

Linked pathways
Glycolysis via Dihydroxyacetone phosphate

Proteins
Phosphatidate cytidylyltransferase 2 (CDS2, O95674); Cardiolipin synthase (CRLS1, Q9UJA2); CDP-diacylglycerol--glycerol-3-phosphate 3-phosphatidyltransferase, mitochondrial (PGS1, Q32NB8); Glycerol-3-phosphate acyltransferase 1, mitochondrial (GPAM, Q9HCL2); Glycerol-3-phosphate dehydrogenase [NAD(+)], cytoplasmic (GPD1, P21695); Phosphatidylglycerophosphatase and protein-tyrosine phosphatase 1 (PTPMT1, Q8WUK0); 1-acyl-sn-glycerol-3-phosphate acyltransferase epsilon (AGPAT5, Q9NUQ2)

Metabolites
(9Z,11Z)-Octadecadienoyl-CoA; Anteisotridecanoyl-CoA; CDP-DG(a-13:0/18:2(9Z,11Z)); CDP-DG(i-18:0/i-21:0); CL(a-13:0/18:2(9Z,11Z)/i-18:0/i-21:0); Coenzyme A; Cytidine monophosphate; Cytidine triphosphate; Dihydroxyacetone phosphate; Glycerol 3-phosphate; Hydrogen Ion; LPA(a-13:0/0:0); NAD; NADH; PA(a-13:0/18:2(9Z,11Z)); PG(a-13:0/18:2(9Z,11Z)); PGP(a-13:0/18:2(9Z,11Z)); Phosphate; Pyrophosphate; Water

References
PMID 16678169, PMID 21173190, PMID 22409430, PMID 18238778, PMID 16460752, PMID 24549054, PMID 7772607, PMID 14702039, PMID 17974005